One subsystem of EMBL GEMs Vibrio genomosp F10 str ZF 129, a genome-scale metabolic model of Vibrio genomosp F10 str ZF 129: 156 reactions and 146 genes.
The model file names no subsystems; reactions are grouped by the subsystem or pathway that their identifiers have in BiGG, VMH, KEGG or MetaCyc, so a group may be only a fragment of its pathway.

reaction | equation | compartment | EC | gene rule | PMID
4-amino-4-deoxychorismate synthase | Chorismate + L-Glutamine -> 4-amino-4-deoxychorismate + L-Glutamate | cytosol | 2.6.1.85 | WP_017040254.1 and WP_026026742.1 | -
4-aminobenzoate synthase | 4-amino-4-deoxychorismate -> 4-Aminobenzoate + H+ + Pyruvate | cytosol | 4.1.3.38 | WP_017034052.1 or WP_017040504.1 | -
Dihydropteroate synthase | 4-Aminobenzoate + 6-hydroxymethyl-dihydropterin pyrophosphate -> Dihydropteroate + Diphosphate | cytosol | 2.5.1.15 | WP_017036722.1 | -
Dihydrofolate synthase | ATP + Dihydropteroate + L-Glutamate -> ADP + 7,8-Dihydrofolate + H+ + Phosphate | cytosol | 6.3.2.17 | WP_017040269.1 | -
Dihydrofolate reductase | 7,8-Dihydrofolate + H+ + Nicotinamide adenine dinucleotide phosphate - reduced <-> Nicotinamide adenine dinucleotide phosphate + 5,6,7,8-Tetrahydrofolate | cytosol | 1.5.1.3 | WP_017040720.1 or WP_017041507.1 | -
1-deoxy-D-xylulose 5-phosphate synthase | Glyceraldehyde 3-phosphate + H+ + Pyruvate -> CO2 + 1-deoxy-D-xylulose 5-phosphate | cytosol | 2.2.1.7 | WP_017040934.1 | -
1-deoxy-D-xylulose reductoisomerase | 1-deoxy-D-xylulose 5-phosphate + H+ + Nicotinamide adenine dinucleotide phosphate - reduced -> 2-C-methyl-D-erythritol 4-phosphate + Nicotinamide adenine dinucleotide phosphate | cytosol | 1.1.1.267 | WP_017038729.1 | -
2-C-methyl-D-erythritol 4-phosphate cytidylyltransferase | 2-C-methyl-D-erythritol 4-phosphate + CTP + H+ -> 4-(cytidine 5'-diphospho)-2-C-methyl-D-erythritol + Diphosphate | cytosol | 2.7.7.60 | WP_017035166.1 | -
4-(cytidine 5'-diphospho)-2-C-methyl-D-erythritol kinase | 4-(cytidine 5'-diphospho)-2-C-methyl-D-erythritol + ATP -> 2-phospho-4-(cytidine 5'-diphospho)-2-C-methyl-D-erythritol + ADP + H+ | cytosol | 2.7.1.148 | WP_017034455.1 | -
2-C-methyl-D-erythritol 2,4-cyclodiphosphate synthase | 2-phospho-4-(cytidine 5'-diphospho)-2-C-methyl-D-erythritol -> 2-C-methyl-D-erythritol 2,4-cyclodiphosphate + CMP | cytosol | 4.6.1.12 | WP_017035167.1 | -
2C-methyl-D-erythritol 2,4 cyclodiphosphate dehydratase | 2-C-methyl-D-erythritol 2,4-cyclodiphosphate + Nicotinamide adenine dinucleotide - reduced -> 1-hydroxy-2-methyl-2-(E)-butenyl 4-diphosphate + H2O + Nicotinamide adenine dinucleotide | cytosol | - | WP_017034151.1 | -
1-hydroxy-2-methyl-2-(E)-butenyl 4-diphosphate reductase (dmpp) | H+ + 1-hydroxy-2-methyl-2-(E)-butenyl 4-diphosphate + Nicotinamide adenine dinucleotide - reduced -> Dimethylallyl diphosphate + H2O + Nicotinamide adenine dinucleotide | cytosol | 1.17.1.2 | WP_017033720.1 or WP_017039771.1 | -
Dimethylallyltranstransferase | Dimethylallyl diphosphate + Isopentenyl diphosphate -> Geranyl diphosphate + Diphosphate | cytosol | 2.5.1.1 | WP_017035675.1 | -
Geranyltranstransferase | Geranyl diphosphate + Isopentenyl diphosphate -> Farnesyl diphosphate + Diphosphate | cytosol | 2.5.1.10 | WP_017035675.1 | -
Heme O synthase | Farnesyl diphosphate + H2O + Protoheme -> Heme O + Diphosphate | cytosol | 2.5.1.- | WP_017039180.1 | -
Octaprenyl pyrophosphate synthase | Farnesyl diphosphate + 5 Isopentenyl diphosphate -> All-trans-Octaprenyl diphosphate + 5 Diphosphate | cytosol | 2.5.1.90 | WP_017034503.1 | -
1,4-dihydroxy-2-naphthoate octaprenyltransferase | 1,4-Dihydroxy-2-naphthoate + All-trans-Octaprenyl diphosphate -> 2-Demethylmenaquinone 8 + CO2 + H+ + Diphosphate | cytosol | - | WP_017035732.1 | -
S-adenosylmethione:2-demethylmenaquinone methyltransferase | 2-Demethylmenaquinone 8 + S-Adenosyl-L-methionine -> S-Adenosyl-L-homocysteine + H+ + Menaquinone 8 | cytosol | - | WP_017034623.1 or WP_017035733.1 | -
L-aspartate oxidase | L-Aspartate + Menaquinone 8 -> H+ + Iminoaspartate + Menaquinol 8 | cytosol | - | WP_017036571.1 | -
Quinolinate synthase | Dihydroxyacetone phosphate + Iminoaspartate -> 2 H2O + Phosphate + Quinolinate | cytosol | 2.5.1.72 | WP_017037326.1 | -
Nicotinate-nucleotide diphosphorylase (carboxylating) | 2 H+ + 5-Phospho-alpha-D-ribose 1-diphosphate + Quinolinate -> CO2 + Nicotinate D-ribonucleotide + Diphosphate | cytosol | 2.4.2.19 | WP_026026503.1 | -
1,4-dihydroxy-2-naphthoate octaprenyltransferase | 1,4-Dihydroxy-2-naphthoate + H+ + All-trans-Octaprenyl diphosphate -> 2-Demethylmenaquinol 8 + CO2 + Diphosphate | cytosol | 2.5.1.74 | WP_017035732.1 | -
S-adenosylmethione:2-demthylmenaquinole methyltransferase (menaquinone 8) | 2-Demethylmenaquinol 8 + S-Adenosyl-L-methionine -> S-Adenosyl-L-homocysteine + H+ + Menaquinol 8 | cytosol | 2.1.1.163 | WP_017034623.1 | -
Hydroxybenzoate octaprenyltransferase | 4-Hydroxybenzoate + All-trans-Octaprenyl diphosphate -> 3-Octaprenyl-4-hydroxybenzoate + Diphosphate | cytosol | 2.5.1.39 | WP_017036870.1 | -
Octaprenyl-hydroxybenzoate decarboxylase | 3-Octaprenyl-4-hydroxybenzoate + H+ -> 2-Octaprenylphenol + CO2 | cytosol | 4.1.1.98 | WP_017039491.1 | -
2-Octaprenylphenol hydroxylase | 2-Octaprenylphenol + 0.5 O2 -> 2-Octaprenyl-6-hydroxyphenol | cytosol | - | WP_017034621.1 | -
Undecaprenyl diphosphate synthase | Farnesyl diphosphate + 8 Isopentenyl diphosphate -> 8 Diphosphate + Undecaprenyl diphosphate | cytosol | 2.5.1, 2.5.1.31, 2.5.1. | WP_017035068.1 | -
1-hydroxy-2-methyl-2-(E)-butenyl 4-diphosphate reductase (ipdp) | H+ + 1-hydroxy-2-methyl-2-(E)-butenyl 4-diphosphate + Nicotinamide adenine dinucleotide - reduced -> H2O + Isopentenyl diphosphate + Nicotinamide adenine dinucleotide | cytosol | 1.17.1.2 | WP_017033720.1 or WP_017039771.1 | -
2C-methyl-D-erythritol 2,4 cyclodiphosphate dehydratase | 2-C-methyl-D-erythritol 2,4-cyclodiphosphate + 2 Flavodoxin reduced + H+ -> 2 Flavodoxin semi oxidized + 1-hydroxy-2-methyl-2-(E)-butenyl 4-diphosphate + H2O | cytosol | - | (WP_017033179.1 and WP_017034151.1) or (WP_017034151.1 and WP_017036659.1) | -
Pyridoxine 5'-phosphate synthase | 1-deoxy-D-xylulose 5-phosphate + Nicotinamide adenine dinucleotide + O-Phospho-4-hydroxy-L-threonine -> CO2 + H+ + 2 H2O + Nicotinamide adenine dinucleotide - reduced + Pyridoxine 5'-phosphate + Phosphate | cytosol | - | WP_017034493.1 and WP_017041009.1 | -
Pyridoxine 5'-phosphate oxidase | O2 + Pyridoxine 5'-phosphate -> Hydrogen peroxide + Pyridoxal 5'-phosphate | cytosol | 1.4.3.5 | WP_017036744.1 | -
D-alanine transaminase | D-Alanine + Pyridoxal 5'-phosphate -> Pyridoxamine 5'-phosphate + Pyruvate | cytosol | - | WP_017038851.1 or WP_017041368.1 or (WP_017038851.1 and WP_017041368.1) | -
Pyridoxamine 5'-phosphate oxidase | H2O + O2 + Pyridoxamine 5'-phosphate -> Hydrogen peroxide + Ammonium + Pyridoxal 5'-phosphate | cytosol | 1.4.3.5 | WP_017036744.1 | -
Alanine transaminase | L-Alanine + Pyridoxal 5'-phosphate -> Pyridoxamine 5'-phosphate + Pyruvate | cytosol | - | WP_017038851.1 or WP_017041368.1 or (WP_017038851.1 and WP_017041368.1) | -
Pyridoxal 5-phosphate phosphatase | H2O + Pyridoxal 5'-phosphate -> Phosphate + Pyridoxal | cytosol | 3.1.3.74 | WP_017036846.1 or WP_017039529.1 | -
Pyridoxal kinase | ATP + Pyridoxal -> ADP + H+ + Pyridoxal 5'-phosphate | cytosol | 2.7.1.35 | WP_017041057.1 | -
Thiazole phosphate synthesis | ATP + L-Cysteine + 1-deoxy-D-xylulose 5-phosphate + L-Tyrosine -> 4-Methyl-5-(2-phosphoethyl)-thiazole + L-Alanine + AMP + CO2 + H+ + H2O + Diphosphate + 4-Hydroxy-benzyl alcohol | cytosol | - | WP_017039577.1 or (WP_017034640.1 and WP_017038206.1 and WP_017039591.1 and WP_017039929.1 and WP_026026654.1) or (WP_017034640.1 and WP_017038206.1 and WP_017039929.1 and WP_017040777.1 and WP_017041158.1 and WP_026026654.1) | -
Thiamine-phosphate diphosphorylase | 2-Methyl-4-amino-5-hydroxymethylpyrimidine diphosphate + 4-Methyl-5-(2-phosphoethyl)-thiazole + H+ -> Diphosphate + Thiamin monophosphate | cytosol | 2.5.1.3 | WP_017039207.1 or WP_017040778.1 | -
Thiamine-phosphate kinase | ATP + Thiamin monophosphate -> ADP + Thiamine diphosphate | cytosol | 2.7.4.16 | WP_017039577.1 or WP_017039929.1 | -
2-oxoglutarate decarboxylase | 2-Oxoglutarate + H+ + Thiamine diphosphate -> CO2 + Succinate semialdehyde-thiamin diphosphate anion | cytosol | 4.1.1.71 | WP_017040628.1 | -
2-succinyl-6-hydroxy-2,4-cyclohexadiene 1-carboxylate synthase | Isochorismate + Succinate semialdehyde-thiamin diphosphate anion -> 2-Succinyl-6-hydroxy-2,4-cyclohexadiene-1-carboxylate + Pyruvate + Thiamine diphosphate | cytosol | - | WP_017040628.1 | -
O-succinylbenzoate-CoA synthase | 2-Succinyl-6-hydroxy-2,4-cyclohexadiene-1-carboxylate -> H2O + O-Succinylbenzoate | cytosol | 4.2.1.113 | WP_017040630.1 | -
O-succinylbenzoate-CoA ligase | ATP + Coenzyme A + O-Succinylbenzoate -> AMP + Diphosphate + O-Succinylbenzoyl-CoA | cytosol | 6.2.1.26 | WP_017040631.1 | -
1,4-dihydroxy-2-napthoyl-CoA synthase | H+ + O-Succinylbenzoyl-CoA -> 1,4-dihydroxy-2-napthoyl-CoA + H2O | cytosol | - | WP_017034024.1 | -
1,4-dihydroxy-2-napthoyl-CoA thioesterase | 1,4-dihydroxy-2-napthoyl-CoA + H2O -> Coenzyme A + 1,4-Dihydroxy-2-naphthoate + H+ | cytosol | - | WP_017034872.1 | -
Naphthoate synthase | O-Succinylbenzoyl-CoA -> Coenzyme A + 1,4-Dihydroxy-2-naphthoate | cytosol | 4.1.3.36 | WP_017034024.1 or WP_017034569.1 | -
Thiazole phosphate synthesis | ATP + Dehydroglycine + 1-deoxy-D-xylulose 5-phosphate + H+ + IscS with bound sulfur + Nicotinamide adenine dinucleotide phosphate - reduced -> 4-Methyl-5-(2-phosphoethyl)-thiazole + AMP + CO2 + 2 H2O + IscS sulfur acceptor protein + Nicotinamide adenine dinucleotide phosphate + Diphosphate | cytosol | - | WP_017038206.1 and WP_017039929.1 and WP_017040777.1 and WP_017041158.1 and WP_026026654.1 | -
ISC Cysteine desulfuration | L-Cysteine + IscS sulfur acceptor protein -> L-Alanine + IscS with bound sulfur | cytosol | - | WP_017041158.1 | -
ISC [2Fe-2S] regeneration | [2Fe-1S] desulfurated iron-sulfur cluster + IscS with bound sulfur + IscU scaffold protein -> 4 H+ + IscS sulfur acceptor protein + IscU with bound [2Fe-2S] cluster | cytosol | - | WP_017034141.1 and WP_017041158.1 | -
ISC [2Fe-2S] Synthesis II | Flavin adenine dinucleotide reduced + 2 Fe2+ + 2 IscS with bound sulfur + IscU with bound [2Fe-2S] cluster -> Flavin adenine dinucleotide oxidized + 6 H+ + 2 IscS sulfur acceptor protein + IscU with two bound [2Fe-2S] clusters | cytosol | - | WP_017034141.1 and WP_017036837.1 and WP_017041158.1 | -
ISC [4Fe-4S] Reduction | Flavin adenine dinucleotide reduced + 2 H+ + IscU with two bound [2Fe-2S] clusters -> Flavin adenine dinucleotide oxidized + IscU with bound [4Fe-4S] cluster | cytosol | - | WP_017034141.1 | -
ISC [4Fe-4S] Transfer | 4 H+ + IscU with bound [4Fe-4S] cluster -> [4Fe-4S] iron-sulfur cluster + IscU scaffold protein | cytosol | - | WP_017034141.1 and WP_017034142.1 | -
Lipoate synthase | [4Fe-4S] iron-sulfur cluster + 2 S-Adenosyl-L-methionine + H+ + Nicotinamide adenine dinucleotide + Octanoate (protein bound) -> [2Fe-2S] iron-sulfur cluster + 2 5'-Deoxyadenosine + 2 Fe2+ + Lipoate (protein bound) + 2 L-Methionine + Nicotinamide adenine dinucleotide - reduced | cytosol | - | WP_017034708.1 | -
Biotin synthase | [2Fe-2S] iron-sulfur cluster + S-Adenosyl-L-methionine + Dethiobiotin -> [2Fe-1S] desulfurated iron-sulfur cluster + Biotin + 5'-Deoxyadenosine + H+ + L-Methionine | cytosol | - | WP_017034892.1 | -
Biotin synthase | Dethiobiotin + 2 Sulfur <-> Biotin + Hydrogen sulfide | cytosol | 2.8.1.6 | - | -
5'-deoxyadenosine nuclosidase | 5'-Deoxyadenosine + H2O -> 5'-deoxyribose + Adenine | cytosol | - | WP_026026580.1 | -
Ferrochelatase | Fe2+ + Protoporphyrin -> 2 H+ + Protoheme | cytosol | 4.99.1.1 | WP_017033188.1 | -
Sirohydrochlorin ferrochelatase | Fe2+ + Sirohydrochlorin -> 3 H+ + Siroheme | cytosol | 4.99.1.4 | WP_017041232.1 | -
ISC [2Fe-2S] Transfer | 4 H+ + IscU with bound [2Fe-2S] cluster -> [2Fe-2S] iron-sulfur cluster + IscU scaffold protein | cytosol | - | WP_017034141.1 and WP_017034142.1 | -
MoaD sulfuration (nadh, assumed) | IscS with bound sulfur + MoaD Protein with bound AMP + Nicotinamide adenine dinucleotide - reduced -> AMP + IscS sulfur acceptor protein + MoaD Protein with thiocarboxylate + Nicotinamide adenine dinucleotide | cytosol | - | WP_017038703.1 and WP_017041158.1 | -
Molybdopterin synthase | Cyclic pyranopterin monophosphate + Cu2+ + 2 MoaD Protein with thiocarboxylate -> 5 H+ + 2 MoaD Protein with carboxylate + Molybdopterin | cytosol | - | WP_017038703.1 and WP_017040947.1 | -
Molybdopterin synthase sulfurylase | ATP + H+ + MoaD Protein with carboxylate -> MoaD Protein with bound AMP + Diphosphate | cytosol | - | WP_017039593.1 or WP_017039876.1 | -
Molybdopterin adenylyltransferase | ATP + H+ + Molybdopterin -> Adenylated molybdopterin + Diphosphate | cytosol | 2.7.7.75 | WP_017034305.1 | -
Bis-molybdenum cofactor synthase | Molybdenum cofactor + Adenylated molybdopterin -> AMP + Bis-molybdenum cofactor + Cu2+ | cytosol | - | WP_017039875.1 | -
Bis-molybdopterin guanine dinucleotide synthase (single GDP) | Bis-molybdenum cofactor + GTP + H+ -> Bis-molybdopterin mono-guanine dinucleotide + Diphosphate | cytosol | - | WP_017041200.1 | -
Bis-molybdopterin guanine dinucleotide synthase | Bis-molybdopterin mono-guanine dinucleotide + GTP + H+ -> Bis-molybdopterin guanine dinucleotide + Diphosphate | cytosol | - | WP_017041200.1 | -
Molybdenum cofactor synthase | 2 H+ + Molybdate + Adenylated molybdopterin -> AMP + Cu2+ + H2O + Molybdenum cofactor | cytosol | - | WP_017039875.1 | -
Gamma-glutamylcysteine synthetase | ATP + L-Cysteine + L-Glutamate -> ADP + Gamma-L-Glutamyl-L-cysteine + H+ + Phosphate | cytosol | 6.3.2.2 | WP_017039657.1 | -
Glutathione synthetase | ATP + Gamma-L-Glutamyl-L-cysteine + Glycine -> ADP + Reduced glutathione + H+ + Phosphate | cytosol | 6.3.2.3 | WP_017034522.1 | -
Formaldehyde glutathione ligase (spontaneous) | Formaldehyde + Reduced glutathione <-> Hydroxymethylglutathione | cytosol | 4.4.1.22 | none (spontaneous) | -
Formaldehyde dehydrogenase | Hydroxymethylglutathione + Nicotinamide adenine dinucleotide <-> S-Formylglutathione + H+ + Nicotinamide adenine dinucleotide - reduced | cytosol | 1.1.1, 1.1.1.284 | WP_017036185.1 | -
S-Formylglutathione hydralase | S-Formylglutathione + H2O -> Formate + Reduced glutathione + H+ | cytosol | 3.1.2.12 | WP_017036184.1 | -
Glutathione oxidoreductase | Oxidized glutathione + H+ + Nicotinamide adenine dinucleotide phosphate - reduced <-> 2 Reduced glutathione + Nicotinamide adenine dinucleotide phosphate | cytosol | 1.8.1.7 | WP_017040852.1 | -
Glutamyl-tRNA synthetase | ATP + L-Glutamate + TRNA (Glu) -> AMP + L-Glutamyl-tRNA(Glu) + Diphosphate | cytosol | 6.1.1.24 | WP_017035108.1 or WP_017040808.1 | -
Glutamyl-tRNA reductase | L-Glutamyl-tRNA(Glu) + H+ + Nicotinamide adenine dinucleotide phosphate - reduced -> L-Glutamate 1-semialdehyde + Nicotinamide adenine dinucleotide phosphate + TRNA (Glu) | cytosol | 1.2.1.70 | WP_017034457.1 | -
Glutamate-1-semialdehyde aminotransferase | L-Glutamate 1-semialdehyde <-> 5-Amino-4-oxopentanoate | cytosol | 5.4.3.8 | WP_017040793.1 | -
Porphobilinogen synthase | 2 5-Amino-4-oxopentanoate -> H+ + 2 H2O + Porphobilinogen | cytosol | 4.2.1.24 | WP_017040770.1 | -
Hydroxymethylbilane synthase | H2O + 4 Porphobilinogen -> Hydroxymethylbilane + 4 Ammonium | cytosol | 4.3.1.8 | WP_017036835.1 | -
Uroporphyrinogen-III synthase | Hydroxymethylbilane -> H2O + Uroporphyrinogen III | cytosol | 4.2.1.75 | WP_017040843.1 | -
Uroporphyrinogen methyltransferase | 2 S-Adenosyl-L-methionine + Uroporphyrinogen III -> 2 S-Adenosyl-L-homocysteine + Dihydrosirohydrochlorin + H+ | cytosol | 2.1.1.107 | WP_017040844.1 or WP_017041232.1 | -
Sirohydrochlorin dehydrogenase (NAD) | Dihydrosirohydrochlorin + Nicotinamide adenine dinucleotide -> H+ + Nicotinamide adenine dinucleotide - reduced + Sirohydrochlorin | cytosol | 1.3.1.76 | WP_017041232.1 | -
Uroporphyrinogen decarboxylase (uroporphyrinogen III) | 4 H+ + Uroporphyrinogen III -> 4 CO2 + Coproporphyrinogen III | cytosol | 4.1.1.37 | WP_017035398.1 | -
Coproporphyrinogen oxidase (O2 required) | Coproporphyrinogen III + 2 H+ + O2 -> 2 CO2 + 2 H2O + Protoporphyrinogen IX | cytosol | 1.3.3.3 | WP_017039824.1 or WP_017040213.1 | -
Protoporphyrinogen oxidase (aerobic) | 1.5 O2 + Protoporphyrinogen IX -> 3 H2O + Protoporphyrin | cytosol | 1.3.3.4 | WP_017034393.1 or WP_017034459.1 | -
Protoporphyrinogen oxidase (anaerobic) | 3 Fumarate + Protoporphyrinogen IX -> Protoporphyrin + 3 Succinate | cytosol | 1.3.3.4 | WP_017034393.1 | -
Oxygen Independent coproporphyrinogen-III oxidase | 2 S-Adenosyl-L-methionine + Coproporphyrinogen III -> 2 CO2 + 2 5'-Deoxyadenosine + 2 L-Methionine + Protoporphyrinogen IX | cytosol | 1.3.99.22 | WP_017034609.1 or WP_017038255.1 | -
O-Phospho-4-hydroxy-L-threonine:2-oxoglutarate aminotransferase | L-Glutamate + 2-Oxo-3-hydroxy-4-phosphobutanoate <-> 2-Oxoglutarate + O-Phospho-4-hydroxy-L-threonine | cytosol | 2.6.1.52 | WP_017040550.1 | -
2-succinyl-5-enolpyruvyl-6-hydroxy-3-cyclohexene-1-carboxylate synthase | 2-Oxoglutarate + H+ + Isochorismate -> 2-succinyl-5-enolpyruvyl-6-hydroxy-3-cyclohexene-1-carboxylate + CO2 | cytosol | 2.2.1.9 | WP_017040628.1 | -
2-succinyl-6-hydroxy-2,4-cyclohexadiene 1-carboxylate synthase | 2-succinyl-5-enolpyruvyl-6-hydroxy-3-cyclohexene-1-carboxylate -> 2-Succinyl-6-hydroxy-2,4-cyclohexadiene-1-carboxylate + Pyruvate | cytosol | 4.2.99.20 | WP_017040629.1 | -
4-Hydroxy-L-threonine synthase | H2O + O-Phospho-4-hydroxy-L-threonine -> 4-Hydroxy-L-threonine + Phosphate | cytosol | 4.2.3.1 | WP_017037347.1 | -
4-Hydroxy-L-threonine kinase | 4-Hydroxy-L-threonine + ATP -> ADP + H+ + O-Phospho-4-hydroxy-L-threonine | cytosol | 2.7.1 | WP_026026524.1 | -
4-amino-2-methyl-5-phosphomethylpyrimidine synthetase | 5-amino-1-(5-phospho-D-ribosyl)imidazole + H2O -> 4-Amino-2-methyl-5-phosphomethylpyrimidine + 2 Formate + 4 H+ | cytosol | - | WP_017038207.1 | -
Phosphomethylpyrimidine kinase | 4-Amino-2-methyl-5-phosphomethylpyrimidine + ATP -> 2-Methyl-4-amino-5-hydroxymethylpyrimidine diphosphate + ADP | cytosol | 2.7.4.7 | WP_017039207.1 | -
2-Methyl-4-amino-5-hydroxymethylpyrimidine diphosphatase | 2-Methyl-4-amino-5-hydroxymethylpyrimidine diphosphate + H2O -> 4-Amino-2-methyl-5-phosphomethylpyrimidine + H+ + Phosphate | cytosol | - | WP_017039529.1 | -
4-amino-2-methyl-5-phosphomethylpyrimidine synthetase | 5-amino-1-(5-phospho-D-ribosyl)imidazole + H2O + Nicotinamide adenine dinucleotide -> 4-Amino-2-methyl-5-phosphomethylpyrimidine + 2 Formate + 3 H+ + Nicotinamide adenine dinucleotide - reduced | cytosol | - | WP_017038207.1 | -
Aspartate 1-decarboxylase | L-Aspartate + H+ -> Beta-Alanine + CO2 | cytosol | 4.1.1.15 | WP_017040555.1 | -
Pantothenate synthase | Beta-Alanine + ATP + (R)-Pantoate -> AMP + H+ + (R)-Pantothenate + Diphosphate | cytosol | 6.3.2.1 | WP_017041696.1 | -
Pantothenate kinase | ATP + (R)-Pantothenate -> D-4'-Phosphopantothenate + ADP + H+ | cytosol | 2.7.1.33 | WP_017035738.1 | -
Phosphopantothenate-cysteine ligase | D-4'-Phosphopantothenate + CTP + L-Cysteine -> N-((R)-4-Phosphopantothenoyl)-L-cysteine + CMP + H+ + Diphosphate | cytosol | 6.3.2.5 | WP_017040897.1 | -
Phosphopantothenoylcysteine decarboxylase | N-((R)-4-Phosphopantothenoyl)-L-cysteine + H+ -> CO2 + Pantetheine 4'-phosphate | cytosol | 4.1.1.36 | WP_017040897.1 | -
Pantetheine-phosphate adenylyltransferase | ATP + H+ + Pantetheine 4'-phosphate -> Dephospho-CoA + Diphosphate | cytosol | 2.7.7.3 | WP_017036332.1 | -
Dephospho-CoA kinase | ATP + Dephospho-CoA -> ADP + Coenzyme A + H+ | cytosol | 2.7.1.24 | WP_017041590.1 | -
L-aspartate oxidase | L-Aspartate + Ubiquinone-8 -> H+ + Iminoaspartate + Ubiquinol-8 | cytosol | - | WP_017036571.1 | -
L-aspartate oxidase | L-Aspartate + Fumarate -> H+ + Iminoaspartate + Succinate | cytosol | 1.5.99 | WP_017036571.1 | -
L-aspartate oxidase | L-Aspartate + O2 -> H+ + Hydrogen peroxide + Iminoaspartate | cytosol | 1.4.3.16 | WP_017036571.1 | -
Biotin synthase (ala-L producing) | L-Cysteine + Dethiobiotin -> L-Alanine + Biotin + 2 H+ | cytosol | - | WP_017034892.1 | -
Biotin synthase | S-Adenosyl-L-methionine + Dethiobiotin + Sulfur -> Biotin + 5'-Deoxyadenosine + H+ + L-Methionine | cytosol | 2.8.1.6 | WP_017034892.1 | -
Cobinamide adenyltransferase | ATP + Cobinamide + H+ <-> Adenosyl cobinamide + Inorganic triphosphate | cytosol | 2.5.1.17 | WP_017041509.1 | -
Cob(I)alamin adenosyltransferase | ATP + Cob(I)alamin + H+ <-> Adenosylcobalamin + Inorganic triphosphate | cytosol | 2.5.1.17 | WP_017041509.1 | -
Cobinamide adenyltransferase | ATP + Cobinamide + H2O -> Adenosyl cobinamide + Phosphate + Diphosphate | cytosol | - | WP_017041509.1 | -
Cob(I)alamin adenosyltransferase | ATP + Cob(I)alamin + H2O -> Adenosylcobalamin + Phosphate + Diphosphate | cytosol | 2.5.1.17 | WP_017041509.1 | -
Chorismate pyruvate lyase | Chorismate -> 4-Hydroxybenzoate + Pyruvate | cytosol | 4.1.3.40 | WP_017036869.1 | -
Cyclic pyranopterin monophosphate synthase | GTP + H2O -> Cyclic pyranopterin monophosphate + Diphosphate | cytosol | 4.1.99.18 | WP_017034306.1 and WP_017038702.1 | -
3,4-Dihydroxy-2-butanone-4-phosphate synthase | D-Ribulose 5-phosphate -> 3,4-dihydroxy-2-butanone 4-phosphate + Formate + H+ | cytosol | 4.1.99.12 | WP_017034429.1 or WP_017039850.1 or WP_017041172.1 | -
Riboflavin synthase | 4-(1-D-Ribitylamino)-5-aminouracil + 3,4-dihydroxy-2-butanone 4-phosphate -> 6,7-Dimethyl-8-(1-D-ribityl)lumazine + 2 H2O + Phosphate | cytosol | 2.5.1.78 | WP_017033363.1 or WP_017035057.1 | -
Riboflavin synthase | 2 6,7-Dimethyl-8-(1-D-ribityl)lumazine -> 4-(1-D-Ribitylamino)-5-aminouracil + Riboflavin | cytosol | 2.5.1.9 | WP_017035055.1 or WP_017035057.1 | -
Flavin reductase | H+ + Nicotinamide adenine dinucleotide phosphate - reduced + Riboflavin -> Nicotinamide adenine dinucleotide phosphate + Reduced riboflavin | cytosol | 1.5.1.41 | WP_017036010.1 or (WP_017038476.1 and WP_017041476.1) | -
Flavin reductase (NAD) | H+ + Nicotinamide adenine dinucleotide - reduced + Riboflavin -> Nicotinamide adenine dinucleotide + Reduced riboflavin | cytosol | 1.5.1.41 | WP_017036010.1 | -
Riboflavin kinase | ATP + Riboflavin -> ADP + FMN + H+ | cytosol | 2.7.1.26 | WP_017033690.1 or WP_017036894.1 | -
FMN adenylyltransferase | ATP + FMN + H+ -> Flavin adenine dinucleotide oxidized + Diphosphate | cytosol | 2.7.7.2 | WP_017036894.1 | -
FMN reductase | FMN + H+ + Nicotinamide adenine dinucleotide - reduced -> Reduced FMN + Nicotinamide adenine dinucleotide | cytosol | 1.5.1.42 | WP_017036010.1 or WP_017041822.1 | -
FMN reductase | FMN + H+ + Nicotinamide adenine dinucleotide phosphate - reduced -> Reduced FMN + Nicotinamide adenine dinucleotide phosphate | cytosol | 1.5.1.39 | WP_017036010.1 or (WP_017038476.1 and WP_017041476.1) | -
Erythrose 4-phosphate dehydrogenase | D-Erythrose 4-phosphate + H2O + Nicotinamide adenine dinucleotide <-> 4-Phospho-D-erythronate + 2 H+ + Nicotinamide adenine dinucleotide - reduced | cytosol | 1.2.1.72 | WP_017034005.1 or WP_017035144.1 or WP_017040837.1 | -
Erythronate 4-phosphate (4per) dehydrogenase | 4-Phospho-D-erythronate + Nicotinamide adenine dinucleotide <-> H+ + Nicotinamide adenine dinucleotide - reduced + 2-Oxo-3-hydroxy-4-phosphobutanoate | cytosol | 1.1.1.290 | WP_017036029.1 | -
FAD reductase | Flavin adenine dinucleotide oxidized + H+ + Nicotinamide adenine dinucleotide - reduced -> Flavin adenine dinucleotide reduced + Nicotinamide adenine dinucleotide | cytosol | 1.5.1.45 | WP_017036010.1 | -
FAD reductase | Flavin adenine dinucleotide oxidized + H+ + Nicotinamide adenine dinucleotide phosphate - reduced -> Flavin adenine dinucleotide reduced + Nicotinamide adenine dinucleotide phosphate | cytosol | 1.5.1.45 | WP_017038476.1 and WP_017041476.1 | -
Fe(III) reduction | Flavin adenine dinucleotide reduced + 2 Fe3+ -> Flavin adenine dinucleotide oxidized + 2 Fe2+ + 2 H+ | cytosol | - | WP_017036010.1 | -
GDP diphosphokinase | ATP + GDP -> AMP + H+ + Guanosine 3',5'-bis(diphosphate) | cytosol | 2.7.6.5 | WP_017036306.1 or WP_017036585.1 | -
Guanosine-3',5'-bis(diphosphate) 3'-diphosphatase | H2O + Guanosine 3',5'-bis(diphosphate) -> GDP + Diphosphate | cytosol | 3.1.7.2 | WP_017036306.1 | -
GTP cyclohydrolase I | GTP + H2O -> 2-Amino-4-hydroxy-6-(erythro-1,2,3-trihydroxypropyl)dihydropteridine triphosphate + Formate + H+ | cytosol | 3.5.4.16 | WP_017033607.1 | -
Dihydroneopterin triphosphate pyrophosphatase | 2-Amino-4-hydroxy-6-(erythro-1,2,3-trihydroxypropyl)dihydropteridine triphosphate + H2O -> Dihydroneopterin monophosphate + H+ + Diphosphate | cytosol | 3.6.1.67 | WP_017035506.1 or WP_017036000.1 or WP_017041213.1 or WP_026026578.1 | -
Dihydroneopterin monophosphate dephosphorylase | Dihydroneopterin monophosphate + H2O -> Dihydroneopterin + Phosphate | cytosol | 3.6.1.- | WP_017036000.1 or WP_017041213.1 or WP_026026578.1 | -
Dihydroneopterin aldolase reversible | Dihydroneopterin <-> 6-hydroxymethyl dihydropterin + Glycolaldehyde | cytosol | 4.1.2.25 | WP_017035162.1 | -
6-hydroxymethyl-dihydropterin pyrophosphokinase | 6-hydroxymethyl dihydropterin + ATP -> 6-hydroxymethyl-dihydropterin pyrophosphate + AMP + H+ | cytosol | 2.7.6.3 | WP_017035163.1 or WP_017037187.1 or WP_017041508.1 | -
GTP cyclohydrolase II (25drapp) | GTP + 3 H2O -> 2,5-Diamino-6-(ribosylamino)-4-(3H)-pyrimidinone 5'-phosphate + Formate + 2 H+ + Diphosphate | cytosol | 3.5.4.25 | WP_017034429.1 or WP_017041172.1 | -
Diaminohydroxyphosphoribosylaminopryrimidine deaminase (25drapp) | 2,5-Diamino-6-(ribosylamino)-4-(3H)-pyrimidinone 5'-phosphate + H+ + H2O -> 5-Amino-6-(5'-phosphoribosylamino)uracil + Ammonium | cytosol | 3.5.4.26 | WP_017039579.1 | -
5-amino-6-(5-phosphoribosylamino)uracil reductase | 5-Amino-6-(5'-phosphoribosylamino)uracil + H+ + Nicotinamide adenine dinucleotide phosphate - reduced -> 5-Amino-6-(5'-phosphoribitylamino)uracil + Nicotinamide adenine dinucleotide phosphate | cytosol | 1.1.1.193 | WP_017039579.1 | -
Pyrimidine phosphatase | 5-Amino-6-(5'-phosphoribitylamino)uracil + H2O -> 4-(1-D-Ribitylamino)-5-aminouracil + Phosphate | cytosol | 3.1.3.- | - | -
GTP diphosphokinase | ATP + GTP -> AMP + Guanosine 3'-diphosphate 5'-triphosphate + H+ | cytosol | 2.7.6.5 | WP_017036585.1 | -
Guanosine 3'-diphosphate 5'-triphosphate 3'-diphosphatase | Guanosine 3'-diphosphate 5'-triphosphate + H2O -> GTP + Diphosphate | cytosol | 3.1.7.2 | WP_017036306.1 | -
Guanosine-5'-triphosphate,3'-diphosphate diphosphatase | Guanosine 3'-diphosphate 5'-triphosphate + H2O -> H+ + Phosphate + Guanosine 3',5'-bis(diphosphate) | cytosol | 3.6.1.40 | WP_017037209.1 | -
Hydroxyethylthiazole kinase | 4-Methyl-5-(2-hydroxyethyl)-thiazole + ATP -> 4-Methyl-5-(2-phosphoethyl)-thiazole + ADP + H+ | cytosol | 2.7.1.50 | - | -
Hydroxymethylpyrimidine kinase (ATP) | 4-Amino-5-hydroxymethyl-2-methylpyrimidine + ATP -> 4-Amino-2-methyl-5-phosphomethylpyrimidine + ADP + H+ | cytosol | 2.7.1.49 | WP_017039207.1 or WP_017039268.1 or WP_017041057.1 | -
Isochorismate synthase | Chorismate <-> Isochorismate | cytosol | 5.4.4.2 | WP_017034027.1 | -
Lipoyl(octanoyl) transferase | H+ + Octanoyl-ACP (n-C8:0ACP) -> Acyl carrier protein + Octanoate (protein bound) | cytosol | - | WP_017038850.1 | -
3-methyl-2-oxobutanoate hydroxymethyltransferase | 3-Methyl-2-oxobutanoate + H2O + 5,10-Methylenetetrahydrofolate -> 2-Dehydropantoate + 5,6,7,8-Tetrahydrofolate | cytosol | 2.1.2.11 | WP_017036674.1 | -
2-dehydropantoate 2-reductase | 2-Dehydropantoate + H+ + Nicotinamide adenine dinucleotide phosphate - reduced -> Nicotinamide adenine dinucleotide phosphate + (R)-Pantoate | cytosol | 1.1.1.169 | WP_017034607.1 or WP_017039590.1 | -
NAD diphosphatase | H2O + Nicotinamide adenine dinucleotide -> AMP + 2 H+ + NMN | cytosol | 3.6.1.9 | WP_017038555.1 or WP_017038835.1 | -
Nicotinamide-nucleotide adenylyltransferase | ATP + H+ + NMN -> Nicotinamide adenine dinucleotide + Diphosphate | cytosol | 2.7.7.18 | WP_017040462.1 | -
NAD kinase | ATP + Nicotinamide adenine dinucleotide -> ADP + H+ + Nicotinamide adenine dinucleotide phosphate | cytosol | 2.7.1.23 | WP_017034187.1 | -
NAD synthase (nh3) | ATP + Deamino-NAD+ + Ammonium -> AMP + H+ + Nicotinamide adenine dinucleotide + Diphosphate | cytosol | 6.3.1.5 | WP_017033219.1 | -
Nmn hydrolysis | H2O + NMN -> Phosphate + N Ribosylnicotinamide C11H15N2O5 | extracellular space | 3.1.3.5 | WP_017034411.1 or WP_017041476.1 | -
Pyridoxamine kinase | ATP + Pyridoxamine -> ADP + H+ + Pyridoxamine 5'-phosphate | cytosol | 2.7.1.35 | WP_017041057.1 | -
Pyridoxine kinase | ATP + Pyridoxine -> ADP + H+ + Pyridoxine 5'-phosphate | cytosol | 2.7.1.35 | WP_017041057.1 | -
Ribosylnicotinamide kinase | ATP + N Ribosylnicotinamide C11H15N2O5 -> ADP + H+ + NMN | cytosol | 2.7.1.22 | - | -
Tyrosine lyase | S-Adenosyl-L-methionine + Nicotinamide adenine dinucleotide phosphate - reduced + L-Tyrosine -> P-Cresol + 5'-Deoxyadenosine + Dehydroglycine + H+ + L-Methionine + Nicotinamide adenine dinucleotide phosphate | cytosol | 4.1.99.19 | WP_017034640.1 | -

Subsystem: Cofactor and Prosthetic Group Biosynthesis